Pathway: Biosynthesis of secondary metabolites - Vibrio lentus (part 3 of 3)
KEGG pathway vle01110
Organism: Vibrio lentus (Prokaryotes > Bacteria > other Gammaproteobacteria > Vibrio)
The steps and any description are KEGG's general ones. This genome's genes are matched to them by orthology.

[Further reactions]
- Links Triacylglycerol and 1,2-Diacyl-sn-glycerol. Triacylglycerol + H2O <=> 1,2-Diacyl-sn-glycerol + Fatty acid (R02250, EC 3.1.1.3). Catalysed by triacylglycerol lipase: ISX51_16380.
- CDP-diacylglycerol <=> Phosphatidylserine. CDP-diacylglycerol + L-Serine <=> CMP + Phosphatidylserine (R01800, EC 2.7.8.8). Catalysed by CDP-diacylglycerol---serine O-phosphatidyltransferase: pssA (ISX51_03120).
- Phosphatidylserine <=> Phosphatidylethanolamine. Phosphatidylserine <=> Phosphatidylethanolamine + CO2 (R02055, EC 4.1.1.65). Catalysed by phosphatidylserine decarboxylase: asd (ISX51_00260).
- Phosphatidate <=> CDP-diacylglycerol. CTP + Phosphatidate <=> Diphosphate + CDP-diacylglycerol (R01799, EC 2.7.7.41). Catalysed by phosphatidate cytidylyltransferase: ISX51_05175.
- Phosphatidate <=> 1-Acyl-sn-glycerol 3-phosphate. Phosphatidate + CoA <=> 1-Acyl-sn-glycerol 3-phosphate + Acyl-CoA (R02241, EC 2.3.1.51). Catalysed by 1-acyl-sn-glycerol-3-phosphate acyltransferase: ISX51_01990, ISX51_10175.
- 1,2-Diacyl-sn-glycerol <=> Phosphatidate. ATP + 1,2-Diacyl-sn-glycerol <=> ADP + Phosphatidate (R02240, EC 2.7.1.107). Catalysed by diacylglycerol kinase (ATP): ISX51_03350.
- ADP <=> ATP. ATP + NDP <=> ADP + Nucleoside triphosphate (R00331, EC 2.7.4.6). Catalysed by nucleoside-diphosphate kinase: ndk (ISX51_10015).
- L-Glutamate 5-semialdehyde <=> L-Glutamyl 5-phosphate. L-Glutamate 5-semialdehyde + Orthophosphate + NADP+ <=> L-Glutamyl 5-phosphate + NADPH + H+ (R03313, EC 1.2.1.41). Catalysed by glutamate-5-semialdehyde dehydrogenase: ISX51_04845.
- N-Acetyl-L-glutamate 5-semialdehyde <=> N-Acetyl-L-glutamate 5-phosphate. N-Acetyl-L-glutamate 5-semialdehyde + Orthophosphate + NADP+ <=> N-Acetyl-L-glutamate 5-phosphate + NADPH + H+ (R03443, EC 1.2.1.38). Catalysed by N-acetyl-gamma-glutamyl-phosphate reductase: argC (ISX51_02675).
- sn-Glycerol 3-phosphate <=> Glycerone phosphate. sn-Glycerol 3-phosphate + NAD+ <=> Glycerone phosphate + NADH + H+ (R00842, EC 1.1.1.94). Catalysed by glycerol-3-phosphate dehydrogenase (NAD(P)+): gpsA (ISX51_00590).
- sn-Glycerol 3-phosphate <=> Glycerone phosphate. sn-Glycerol 3-phosphate + NADP+ <=> Glycerone phosphate + NADPH + H+ (R00844, EC 1.1.1.94). Catalysed by glycerol-3-phosphate dehydrogenase (NAD(P)+): gpsA.
- sn-Glycerol 3-phosphate <=> Glycerone phosphate. sn-Glycerol 3-phosphate + FAD <=> Glycerone phosphate + FADH2 (R00848, EC 1.1.5.3). Catalysed by glycerol-3-phosphate dehydrogenase: glpD (ISX51_22040).
- sn-Glycerol 3-phosphate <=> 1-Acyl-sn-glycerol 3-phosphate. sn-Glycerol 3-phosphate + Acyl-CoA <=> 1-Acyl-sn-glycerol 3-phosphate + CoA (R00851, EC 2.3.1.15). Catalysed by glycerol-3-phosphate O-acyltransferase: plsB (ISX51_03345).
- sn-Glycerol 3-phosphate <=> 1-Acyl-sn-glycerol 3-phosphate. Acyl phosphate + sn-Glycerol 3-phosphate <=> 1-Acyl-sn-glycerol 3-phosphate + Orthophosphate (R12241, EC 2.3.1.275). Catalysed by acyl phosphate:glycerol-3-phosphate acyltransferase: plsY (ISX51_09070).
- D-Ribulose 5-phosphate <=> D-Xylulose 5-phosphate (R01529, EC 5.1.3.1). Catalysed by ribulose-phosphate 3-epimerase: rpe (ISX51_02575), rpe (ISX51_21885).
- 2-Polyprenyl-6-methoxyphenol <=> 2-Polyprenyl-6-methoxy-1,4-benzoquinone. 2-Polyprenyl-6-methoxyphenol + Oxygen <=> 2-Polyprenyl-6-methoxy-1,4-benzoquinone + H2O (R08773, EC 1.14.13.-). Catalysed by 2-octaprenyl-6-methoxyphenol hydroxylase: ubiH.
- 2-Polyprenyl-6-methoxy-1,4-benzoquinone <=> 2-Polyprenyl-3-methyl-6-methoxy-1,4-benzoquinone. 2-Polyprenyl-6-methoxy-1,4-benzoquinone + S-Adenosyl-L-methionine <=> 2-Polyprenyl-3-methyl-6-methoxy-1,4-benzoquinone + S-Adenosyl-L-homocysteine (R08774). Catalysed by demethylmenaquinone methyltransferase / 2-methoxy-6-polyprenyl-1,4-benzoquinol methylase: ubiE.
- 2-Polyprenyl-3-methyl-6-methoxy-1,4-benzoquinone <=> 2-Polyprenyl-3-methyl-5-hydroxy-6-methoxy-1,4-benzoquinone. 2-Polyprenyl-3-methyl-6-methoxy-1,4-benzoquinone + Reduced acceptor + Oxygen <=> 2-Polyprenyl-3-methyl-5-hydroxy-6-methoxy-1,4-benzoquinone + Acceptor + H2O (R08775, EC 1.14.13.-). Catalysed by 3-demethoxyubiquinol 3-hydroxylase: ISX51_10655.
- D-Fructose 6-phosphate <=> D-Fructose 1,6-bisphosphate. ATP + D-Fructose 6-phosphate <=> ADP + D-Fructose 1,6-bisphosphate (R00756, EC 2.7.1.11). Catalysed by 6-phosphofructokinase 1: pfkA (ISX51_02795).
- D-Fructose 1,6-bisphosphate <=> Glycerone phosphate + D-Glyceraldehyde 3-phosphate (R01068, EC 4.1.2.13). Catalysed by fructose-bisphosphate aldolase, class II: fbaA (ISX51_03630).
- D-Glyceraldehyde 3-phosphate <=> Glycerone phosphate (R01015, EC 5.3.1.1). Catalysed by triosephosphate isomerase (TIM): tpiA (ISX51_02790).
- D-Glyceraldehyde 3-phosphate <=> 3-Phospho-D-glyceroyl phosphate. D-Glyceraldehyde 3-phosphate + Orthophosphate + NAD+ <=> 3-Phospho-D-glyceroyl phosphate + NADH + H+ (R01061, EC 1.2.1.12). Catalysed by glyceraldehyde 3-phosphate dehydrogenase (phosphorylating): gap (ISX51_06025), ISX51_20820.
- D-Glyceraldehyde 3-phosphate + D-Fructose 6-phosphate <=> D-Erythrose 4-phosphate + D-Xylulose 5-phosphate. D-Fructose 6-phosphate + D-Glyceraldehyde 3-phosphate <=> D-Erythrose 4-phosphate + D-Xylulose 5-phosphate (R01067, EC 2.2.1.1). Catalysed by transketolase: tkt (ISX51_03615), tkt (ISX51_17640).
- D-Glyceraldehyde 3-phosphate + Sedoheptulose 7-phosphate <=> D-Xylulose 5-phosphate + D-Ribose 5-phosphate. Sedoheptulose 7-phosphate + D-Glyceraldehyde 3-phosphate <=> D-Ribose 5-phosphate + D-Xylulose 5-phosphate (R01641, EC 2.2.1.1). Catalysed by transketolase: tkt.
- D-Ribose 5-phosphate <=> 5-Phospho-alpha-D-ribose 1-diphosphate. ATP + D-Ribose 5-phosphate <=> AMP + 5-Phospho-alpha-D-ribose 1-diphosphate (R01049, EC 2.7.6.1). Catalysed by ribose-phosphate pyrophosphokinase: ISX51_10770.
- D-Ribose 5-phosphate <=> D-Ribulose 5-phosphate (R01056, EC 5.3.1.6). Catalysed by ribose 5-phosphate isomerase A: rpiA (ISX51_03670).
- D-Glyceraldehyde 3-phosphate + Sedoheptulose 7-phosphate <=> D-Erythrose 4-phosphate + D-Fructose 6-phosphate. Sedoheptulose 7-phosphate + D-Glyceraldehyde 3-phosphate <=> D-Erythrose 4-phosphate + D-Fructose 6-phosphate (R08575, EC 2.2.1.2). Catalysed by transaldolase: tal (ISX51_17645).
- D-Fructose 6-phosphate <=> D-Fructose 1,6-bisphosphate. D-Fructose 1,6-bisphosphate + H2O <=> D-Fructose 6-phosphate + Orthophosphate (R00762, EC 3.1.3.11). Catalysed by fructose-1,6-bisphosphatase II: glpX (ISX51_02765); fructose-1,6-bisphosphatase I: fbp (ISX51_02125).
- L-2-Aminoadipate <=> 2-Oxoadipate. L-2-Aminoadipate + 2-Oxoglutarate <=> 2-Oxoadipate + L-Glutamate (R01939, EC 2.6.1.39). Catalysed by 2-aminoadipate transaminase: ISX51_23510.
- 2-Oxoadipate <=> Glutaryl-CoA. 2-Oxoadipate + CoA + NAD+ <=> Glutaryl-CoA + CO2 + NADH + H+ (R01933, EC 1.2.1.-). Catalysed by dihydrolipoyl dehydrogenase: ISX51_02645, lpdA; 2-oxoglutarate dehydrogenase E2 component (dihydrolipoamide succinyltransferase): odhB.
- Indole <=> L-Tryptophan. L-Serine + Indole <=> L-Tryptophan + H2O (R00674, EC 4.2.1.20). Catalysed by tryptophan synthase alpha chain: trpA; tryptophan synthase beta chain: trpB.
- L-Arginine <=> L-Citrulline. L-Arginine + H2O <=> L-Citrulline + Ammonia (R00552, EC 3.5.3.6). Catalysed by arginine deiminase: arcA (ISX51_01965), arcA (ISX51_02855).
- L-Arginine <=> Agmatine. L-Arginine <=> Agmatine + CO2 (R00566, EC 4.1.1.19). Catalysed by arginine decarboxylase: speA (ISX51_07810).
- Agmatine <=> Putrescine. Agmatine + H2O <=> Putrescine + Urea (R01157, EC 3.5.3.11). Catalysed by agmatinase: speB (ISX51_07815).
- Agmatine <=> N-Carbamoylputrescine. Agmatine + H2O <=> N-Carbamoylputrescine + Ammonia (R01416, EC 3.5.3.12). Catalysed by agmatine deiminase: aguA (ISX51_22090).
- Prephenate <=> 3-(4-Hydroxyphenyl)pyruvate. Prephenate + NAD+ <=> 3-(4-Hydroxyphenyl)pyruvate + CO2 + NADH + H+ (R01728, EC 1.3.1.12). Catalysed by chorismate mutase / prephenate dehydrogenase: tyrA.
- Isocitrate <=> Oxalosuccinate. Isocitrate + NADP+ <=> Oxalosuccinate + NADPH + H+ (R01899, EC 1.1.1.42). Catalysed by isocitrate dehydrogenase: ISX51_06725.
- Oxalosuccinate <=> 2-Oxoglutarate. Oxalosuccinate <=> 2-Oxoglutarate + CO2 (R00268, EC 1.1.1.42). Catalysed by isocitrate dehydrogenase: ISX51_06725.
- (S)-Malate <=> Fumarate. (S)-Malate <=> Fumarate + H2O (R01082, EC 4.2.1.2). Catalysed by fumarate hydratase, class I: ISX51_13415; fumarate hydratase, class II: ISX51_02915.
- D-Glucose 1-phosphate <=> alpha-D-Glucose 6-phosphate (R00959, EC 5.4.2.2). Catalysed by phosphoglucomutase: pgm (ISX51_05645).
- alpha-D-Glucose 6-phosphate <=> beta-D-Glucose 6-phosphate (R02739, EC 5.1.3.15, 5.3.1.9). Catalysed by glucose-6-phosphate 1-epimerase: ISX51_06020; glucose-6-phosphate isomerase: pgi (ISX51_00055).
- beta-D-Glucose 6-phosphate <=> D-Glucono-1,5-lactone 6-phosphate. beta-D-Glucose 6-phosphate + NADP+ <=> D-Glucono-1,5-lactone 6-phosphate + NADPH + H+ (R02736, EC 1.1.1.363, 1.1.1.49). Catalysed by glucose-6-phosphate 1-dehydrogenase: zwf (ISX51_08360).
- D-Glucono-1,5-lactone 6-phosphate <=> 6-Phospho-D-gluconate. D-Glucono-1,5-lactone 6-phosphate + H2O <=> 6-Phospho-D-gluconate (R02035, EC 3.1.1.31). Catalysed by 6-phosphogluconolactonase: pgl (ISX51_08365).
- 6-Phospho-D-gluconate <=> D-Ribulose 5-phosphate. 6-Phospho-D-gluconate + NADP+ <=> D-Ribulose 5-phosphate + CO2 + NADPH + H+ (R01528, EC 1.1.1.44). Catalysed by 6-phosphogluconate dehydrogenase: gnd (ISX51_08370).
- 6-Phospho-D-gluconate <=> D-Ribulose 5-phosphate. 6-Phospho-D-gluconate + NAD+ <=> D-Ribulose 5-phosphate + CO2 + NADH + H+ (R10221, EC 1.1.1.343). Catalysed by 6-phosphogluconate dehydrogenase: gnd.
- beta-D-Glucose 6-phosphate <=> D-Glucono-1,5-lactone 6-phosphate. beta-D-Glucose 6-phosphate + NAD+ <=> D-Glucono-1,5-lactone 6-phosphate + NADH + H+ (R10907, EC 1.1.1.363). Catalysed by glucose-6-phosphate 1-dehydrogenase: zwf.
- alpha-D-Glucose 6-phosphate <=> beta-D-Fructose 6-phosphate (R02740, EC 5.3.1.9). Catalysed by glucose-6-phosphate isomerase: pgi.
- alpha-D-Glucose 6-phosphate <=> D-Fructose 6-phosphate (R13199, EC 5.3.1.9). Catalysed by glucose-6-phosphate isomerase: pgi.
- D-Glucose 1-phosphate <=> D-Glucose 6-phosphate (R08639, EC 5.4.2.2). Catalysed by phosphoglucomutase: pgm.
- D-Glucose 6-phosphate <=> D-Fructose 6-phosphate (R00771, EC 5.3.1.9). Catalysed by glucose-6-phosphate isomerase: pgi.
- 1D-myo-Inositol 3-phosphate <=> myo-Inositol. 1D-myo-Inositol 3-phosphate + H2O <=> myo-Inositol + Orthophosphate (R01187, EC 3.1.3.25). Catalysed by myo-inositol-1(or 4)-monophosphatase: suhB (ISX51_09960).
- Starch <=> D-Glucose 1-phosphate. Starch + Orthophosphate <=> Amylose + D-Glucose 1-phosphate (R02111, EC 2.4.1.1). Catalysed by glycogen phosphorylase: ISX51_21645; 4-alpha-glucanotransferase: malQ (ISX51_21640); pullulanase: pulA (ISX51_21750).
- Starch <=> Maltose + Dextrin. Starch <=> Dextrin + Maltose (R02112, EC 3.2.1.1). Catalysed by alpha-amylase: ISX51_01370, ISX51_16920, ISX51_17360.
- Maltodextrin <=> Maltose. Maltodextrin + H2O <=> Maltose (R11262, EC 3.2.1.1). Catalysed by alpha-amylase: ISX51_01370, ISX51_16920, ISX51_17360.
- L-Homoserine <=> O-Succinyl-L-homoserine. Succinyl-CoA + L-Homoserine <=> CoA + O-Succinyl-L-homoserine (R01777, EC 2.3.1.46). Catalysed by homoserine O-succinyltransferase/O-acetyltransferase: metA (ISX51_14250).
- O-Succinyl-L-homoserine <=> Succinate + L-Cystathionine. O-Succinyl-L-homoserine + L-Cysteine <=> L-Cystathionine + Succinate (R03260, EC 2.5.1.48). Catalysed by cystathionine gamma-synthase: ISX51_02705.
- Succinate <=> Succinyl-CoA. ATP + Succinate + CoA <=> ADP + Orthophosphate + Succinyl-CoA (R00405, EC 6.2.1.5). Catalysed by succinyl-CoA synthetase alpha subunit: sucD (ISX51_05700); succinyl-CoA synthetase beta subunit: sucC (ISX51_05695).
- Succinate <=> Fumarate. Quinone + Succinate <=> Hydroquinone + Fumarate (R02164, EC 1.3.5.1). Catalysed by succinate dehydrogenase flavoprotein subunit: sdhA (ISX51_05675); succinate dehydrogenase iron-sulfur subunit: ISX51_05680; succinate dehydrogenase cytochrome b subunit: sdhC (ISX51_05665); succinate dehydrogenase membrane anchor subunit: sdhD (ISX51_05670); succinate dehydrogenase flavoprotein subunit: frdA (ISX51_00285); succinate dehydrogenase iron-sulfur subunit: ISX51_00290; succinate dehydrogenase subunit C: frdC (ISX51_00295); succinate dehydrogenase subunit D: frdD (ISX51_00300).
- L-Threonine <=> Glycine. L-Threonine <=> Glycine + Acetaldehyde (R00751, EC 4.1.2.48). Catalysed by threonine aldolase: ltaE (ISX51_18390).
- L-Threonine <=> 2-Oxobutanoate. L-Threonine <=> 2-Oxobutanoate + Ammonia (R00996, EC 4.3.1.19). Catalysed by threonine dehydratase: ilvA.
- Penicillin <=> Penicilloic acid. Penicillin + H2O <=> Penicilloic acid (R06363, EC 3.5.2.6). Catalysed by beta-lactamase class A: bla (ISX51_19985).
- Fe-coproporphyrin III <=> Coproporphyrin III. Fe-coproporphyrin III + 2 H+ <=> Coproporphyrin III + Fe2+ (R11329, EC 4.99.1.9). Catalysed by protoporphyrin/coproporphyrin ferrochelatase: hemH.
- Aminofructose 6-phosphate <=> Iminoerythrose 4-phosphate. Aminofructose 6-phosphate + D-Ribose 5-phosphate <=> Iminoerythrose 4-phosphate + Sedoheptulose 7-phosphate (R06590, EC 2.2.1.1). Catalysed by transketolase: tkt.
- AMP <=> ADP. ATP + AMP <=> 2 ADP (R00127, EC 2.7.4.3). Catalysed by adenylate kinase: adk (ISX51_05565).
- IMP <=> 1-(5'-Phosphoribosyl)-5-formamido-4-imidazolecarboxamide. IMP + H2O <=> 1-(5'-Phosphoribosyl)-5-formamido-4-imidazolecarboxamide (R01127, EC 3.5.4.10). Catalysed by phosphoribosylaminoimidazolecarboxamide formyltransferase / IMP cyclohydrolase: purH (ISX51_02980).
- IMP <=> Xanthosine 5'-phosphate. IMP + NAD+ + H2O <=> Xanthosine 5'-phosphate + NADH + H+ (R01130, EC 1.1.1.205). Catalysed by IMP dehydrogenase: guaB (ISX51_10140).
- Xanthosine 5'-phosphate <=> Xanthine. Xanthosine 5'-phosphate + Diphosphate <=> Xanthine + 5-Phospho-alpha-D-ribose 1-diphosphate (R02142, EC 2.4.2.22, 2.4.2.8). Catalysed by hypoxanthine phosphoribosyltransferase: hpt (ISX51_04110); xanthine phosphoribosyltransferase: tet(34) (ISX51_04825).
- Xanthosine 5'-phosphate <=> Xanthosine. Xanthosine 5'-phosphate + H2O <=> Xanthosine + Orthophosphate (R02719, EC 3.1.3.5). Catalysed by 5'-nucleotidase: ISX51_19160; 5'/3'-nucleotidase: surE (ISX51_03840); 5'-nucleotidase / UDP-sugar diphosphatase: ushA (ISX51_10815).
- Xanthosine <=> Xanthine. Xanthosine + Orthophosphate <=> Xanthine + alpha-D-Ribose 1-phosphate (R02297, EC 2.4.2.1). Catalysed by purine-nucleoside phosphorylase: deoD (ISX51_04510), deoD (ISX51_13690), deoD (ISX51_16355); purine/pyrimidine-nucleoside phosphorylase: ISX51_23435.
- L-Asparagine <=> L-Aspartate. L-Asparagine + H2O <=> L-Aspartate + Ammonia (R00485, EC 3.5.1.1). Catalysed by L-asparaginase: ansA (ISX51_06045); L-asparaginase / beta-aspartyl-peptidase: ISX51_02480.
- Sulfate <=> Adenylyl sulfate. ATP + Sulfate <=> Diphosphate + Adenylyl sulfate (R00529, EC 2.7.7.4). Catalysed by sulfate adenylyltransferase subunit 1: cysN (ISX51_02205); sulfate adenylyltransferase subunit 2: cysD (ISX51_02210).
- L-Asparagine <=> L-Aspartate. ATP + L-Aspartate + L-Glutamine + H2O <=> AMP + Diphosphate + L-Asparagine + L-Glutamate (R00578, EC 6.3.5.4). Catalysed by asparagine synthase (glutamine-hydrolysing): asnB (ISX51_05585).
- N-Acetylornithine <=> L-Ornithine. N-Acetylornithine + H2O <=> Acetate + L-Ornithine (R00669, EC 3.5.1.16). Catalysed by acetylornithine deacetylase: argE (ISX51_02680).
- Ethanol <=> Acetaldehyde. Ethanol + NAD+ <=> Acetaldehyde + NADH + H+ (R00754, EC 1.1.1.1). Catalysed by S-(hydroxymethyl)glutathione dehydrogenase / alcohol dehydrogenase: ISX51_16140; acetaldehyde dehydrogenase / alcohol dehydrogenase: adhE (ISX51_06140); alcohol dehydrogenase: yiaY (ISX51_20335).
- 5-Phosphoribosylamine <=> 5-Phospho-alpha-D-ribose 1-diphosphate. 5-Phosphoribosylamine + Diphosphate + L-Glutamate <=> L-Glutamine + 5-Phospho-alpha-D-ribose 1-diphosphate + H2O (R01072, EC 2.4.2.14). Catalysed by amidophosphoribosyltransferase: purF (ISX51_05930).
- L-Leucine <=> 4-Methyl-2-oxopentanoate. L-Leucine + 2-Oxoglutarate <=> 4-Methyl-2-oxopentanoate + L-Glutamate (R01090, EC 2.6.1.42). Catalysed by branched-chain amino acid aminotransferase: ISX51_01545.
- Butanoyl-CoA <=> Crotonoyl-CoA. Butanoyl-CoA + NAD+ <=> Crotonoyl-CoA + NADH + H+ (R01171, EC 1.3.1.44). Catalysed by enoyl-[acyl-carrier protein] reductase / trans-2-enoyl-CoA reductase (NAD+): ISX51_13215, ISX51_19035.
- alpha-D-Glucose <=> beta-D-Glucose (R01602, EC 5.1.3.3). Catalysed by aldose 1-epimerase: galM (ISX51_04770), ISX51_23625.
- Apo-[acyl-carrier protein] <=> Acyl-carrier protein. CoA + Apo-[acyl-carrier protein] <=> Adenosine 3',5'-bisphosphate + Acyl-carrier protein (R01625, EC 2.7.8.7). Catalysed by holo-[acyl-carrier protein] synthase: acpS (ISX51_03785).
- (S)-3-Hydroxybutanoyl-CoA <=> Acetoacetyl-CoA. (S)-3-Hydroxybutanoyl-CoA + NAD+ <=> Acetoacetyl-CoA + NADH + H+ (R01975, EC 1.1.1.35). Catalysed by 3-hydroxyacyl-CoA dehydrogenase / enoyl-CoA hydratase / 3-hydroxybutyryl-CoA epimerase: fadJ (ISX51_11375); 3-hydroxyacyl-CoA dehydrogenase / enoyl-CoA hydratase / 3-hydroxybutyryl-CoA epimerase / enoyl-CoA isomerase: fadB (ISX51_01320).
- N-Acetylornithine <=> N-Acetyl-L-glutamate 5-semialdehyde. N-Acetylornithine + 2-Oxoglutarate <=> N-Acetyl-L-glutamate 5-semialdehyde + L-Glutamate (R02283, EC 2.6.1.11). Catalysed by acetylornithine/N-succinyldiaminopimelate aminotransferase: ISX51_02550.
- Prunasin <=> Mandelonitrile. Prunasin + H2O <=> Mandelonitrile + D-Glucose (R02558, EC 3.2.1.21). Catalysed by beta-glucosidase: ISX51_23610.
- Prunasin <=> Amygdalin. Prunasin + D-Glucose <=> Amygdalin + H2O (R02985, EC 3.2.1.21). Catalysed by beta-glucosidase: ISX51_23610.
- (S)-3-Hydroxybutanoyl-CoA <=> Crotonoyl-CoA. (S)-3-Hydroxybutanoyl-CoA <=> Crotonoyl-CoA + H2O (R03026, EC 4.2.1.17). Catalysed by 3-hydroxyacyl-CoA dehydrogenase / enoyl-CoA hydratase / 3-hydroxybutyryl-CoA epimerase: fadJ; 3-hydroxyacyl-CoA dehydrogenase / enoyl-CoA hydratase / 3-hydroxybutyryl-CoA epimerase / enoyl-CoA isomerase: fadB.
- 5-Phosphoribosylamine <=> 5'-Phosphoribosylglycinamide. ATP + 5-Phosphoribosylamine + Glycine <=> ADP + Orthophosphate + 5'-Phosphoribosylglycinamide (R04144, EC 6.3.4.13). Catalysed by phosphoribosylamine---glycine ligase: purD (ISX51_02985).
- 5'-Phosphoribosylglycinamide <=> 5'-Phosphoribosyl-N-formylglycinamide. 10-Formyltetrahydrofolate + 5'-Phosphoribosylglycinamide <=> Tetrahydrofolate + 5'-Phosphoribosyl-N-formylglycinamide (R04325, EC 2.1.2.2). Catalysed by phosphoribosylglycinamide formyltransferase 1: purN (ISX51_05305).
- 5'-Phosphoribosyl-N-formylglycinamide <=> 2-(Formamido)-N1-(5'-phosphoribosyl)acetamidine. ATP + 5'-Phosphoribosyl-N-formylglycinamide + L-Glutamine + H2O <=> ADP + Orthophosphate + 2-(Formamido)-N1-(5'-phosphoribosyl)acetamidine + L-Glutamate (R04463, EC 6.3.5.3). Catalysed by phosphoribosylformylglycinamidine synthase: purL (ISX51_10360).
- 2-(Formamido)-N1-(5'-phosphoribosyl)acetamidine <=> Aminoimidazole ribotide. ATP + 2-(Formamido)-N1-(5'-phosphoribosyl)acetamidine <=> ADP + Orthophosphate + Aminoimidazole ribotide (R04208, EC 6.3.3.1). Catalysed by phosphoribosylformylglycinamidine cyclo-ligase: purM (ISX51_05310).
- Aminoimidazole ribotide <=> 5-Carboxyamino-1-(5-phospho-D-ribosyl)imidazole. ATP + Aminoimidazole ribotide + HCO3- <=> ADP + Orthophosphate + 5-Carboxyamino-1-(5-phospho-D-ribosyl)imidazole (R07404, EC 6.3.4.18). Catalysed by 5-(carboxyamino)imidazole ribonucleotide synthase: ISX51_01655.
- 5-Carboxyamino-1-(5-phospho-D-ribosyl)imidazole <=> 1-(5-Phospho-D-ribosyl)-5-amino-4-imidazolecarboxylate (R07405, EC 5.4.99.18). Catalysed by 5-(carboxyamino)imidazole ribonucleotide mutase: purE (ISX51_01660).
- 1-(5-Phospho-D-ribosyl)-5-amino-4-imidazolecarboxylate <=> 1-(5'-Phosphoribosyl)-5-amino-4-(N-succinocarboxamide)-imidazole. ATP + 1-(5-Phospho-D-ribosyl)-5-amino-4-imidazolecarboxylate + L-Aspartate <=> ADP + Orthophosphate + 1-(5'-Phosphoribosyl)-5-amino-4-(N-succinocarboxamide)-imidazole (R04591, EC 6.3.2.6). Catalysed by phosphoribosylaminoimidazole-succinocarboxamide synthase: ISX51_07665.
- 1-(5'-Phosphoribosyl)-5-amino-4-(N-succinocarboxamide)-imidazole <=> 1-(5'-Phosphoribosyl)-5-amino-4-imidazolecarboxamide. 1-(5'-Phosphoribosyl)-5-amino-4-(N-succinocarboxamide)-imidazole <=> Fumarate + 1-(5'-Phosphoribosyl)-5-amino-4-imidazolecarboxamide (R04559, EC 4.3.2.2). Catalysed by adenylosuccinate lyase: purB (ISX51_12525).
- 1-(5'-Phosphoribosyl)-5-amino-4-imidazolecarboxamide <=> 1-(5'-Phosphoribosyl)-5-formamido-4-imidazolecarboxamide. 10-Formyltetrahydrofolate + 1-(5'-Phosphoribosyl)-5-amino-4-imidazolecarboxamide <=> Tetrahydrofolate + 1-(5'-Phosphoribosyl)-5-formamido-4-imidazolecarboxamide (R04560, EC 2.1.2.3). Catalysed by phosphoribosylaminoimidazolecarboxamide formyltransferase / IMP cyclohydrolase: purH.
- 5'-Phosphoribosylglycinamide <=> 5'-Phosphoribosyl-N-formylglycinamide. Formate + ATP + 5'-Phosphoribosylglycinamide <=> ADP + Orthophosphate + 5'-Phosphoribosyl-N-formylglycinamide (R06974, EC 6.3.1.21). Catalysed by phosphoribosylglycinamide formyltransferase 2: purT (ISX51_13965).
- (2S,3S)-3-Hydroxy-2-methylbutanoyl-CoA <=> 2-Methylacetoacetyl-CoA. (2S,3S)-3-Hydroxy-2-methylbutanoyl-CoA + NAD+ <=> 2-Methylacetoacetyl-CoA + NADH + H+ (R04203, EC 1.1.1.35). Catalysed by 3-hydroxyacyl-CoA dehydrogenase / enoyl-CoA hydratase / 3-hydroxybutyryl-CoA epimerase: fadJ; 3-hydroxyacyl-CoA dehydrogenase / enoyl-CoA hydratase / 3-hydroxybutyryl-CoA epimerase / enoyl-CoA isomerase: fadB.
- (2S,3S)-3-Hydroxy-2-methylbutanoyl-CoA <=> 2-Methylbut-2-enoyl-CoA. (2S,3S)-3-Hydroxy-2-methylbutanoyl-CoA <=> 2-Methylbut-2-enoyl-CoA + H2O (R04204, EC 4.2.1.17). Catalysed by 3-hydroxyacyl-CoA dehydrogenase / enoyl-CoA hydratase / 3-hydroxybutyryl-CoA epimerase: fadJ; 3-hydroxyacyl-CoA dehydrogenase / enoyl-CoA hydratase / 3-hydroxybutyryl-CoA epimerase / enoyl-CoA isomerase: fadB.
- 2-Octaprenyl-6-methoxy-1,4-benzoquinone <=> 2-Octaprenyl-3-methyl-6-methoxy-1,4-benzoquinone. 2-Octaprenyl-6-methoxy-1,4-benzoquinone + S-Adenosyl-L-methionine <=> 2-Octaprenyl-3-methyl-6-methoxy-1,4-benzoquinone + S-Adenosyl-L-homocysteine (R04990). Catalysed by demethylmenaquinone methyltransferase / 2-methoxy-6-polyprenyl-1,4-benzoquinol methylase: ubiE.
- 2-Octaprenyl-3-methyl-5-hydroxy-6-methoxy-1,4-benzoquinone <=> Ubiquinone-8. 2-Octaprenyl-3-methyl-5-hydroxy-6-methoxy-1,4-benzoquinone + S-Adenosyl-L-methionine <=> Ubiquinone-8 + S-Adenosyl-L-homocysteine (R05614, EC 2.1.1.64). Catalysed by 2-polyprenyl-6-hydroxyphenyl methylase / 3-demethylubiquinone-9 3-methyltransferase: ubiG.
- Links Sinigrin and Sinigrin-6-phosphate. Sinigrin + Protein N(pi)-phospho-L-histidine <=> Sinigrin-6-phosphate + Protein histidine (R13791, EC 2.7.1.-). Catalysed by beta-glucoside PTS system EIICBA component: ISX51_22410.
- UDP-glucose <=> D-Glucose 1-phosphate. UTP + D-Glucose 1-phosphate <=> Diphosphate + UDP-glucose (R00289, EC 2.7.7.9). Catalysed by UTP--glucose-1-phosphate uridylyltransferase: galU (ISX51_08665).
- Sucrose 6'-phosphate <=> Sucrose. Sucrose 6'-phosphate + H2O <=> Sucrose + Orthophosphate (R00805, EC 3.1.3.24). Catalysed by sucrose-6-phosphatase: ISX51_12885.
- Enzyme N6-(dihydrolipoyl)lysine + NAD+ <=> Enzyme N6-(lipoyl)lysine + NADH + H+ (R07618, EC 1.8.1.4). Catalysed by dihydrolipoyl dehydrogenase: ISX51_02645, lpdA.
- N-Citryl-ethanolamine + L-Alanine + ATP <=> Alanyl-O-citryl-aminoehanol + Orthophosphate + ADP (R13583, EC 6.3.2.-). Catalysed by O-citryl-ethanolamine-alanine ligase: ISX51_17310.
- Sinigrin-6-phosphate + H2O <=> Allyl isothiocyanate + Sulfate + D-Glucose 6-phosphate (R13792, EC 3.2.1.86). Catalysed by 6-phospho-beta-glucosidase: ISX51_22240.

[Other genes on the map]
- glpE (ISX51_03320): thiosulfate sulfurtransferase GlpE [K02439; EC 2.8.1.1]
- plsX (ISX51_06480): phosphate acyltransferase PlsX [K03621; EC 2.3.1.274]
- ISX51_04440: SCP2 domain-containing protein [K24843]
- ISX51_17295: siderophore biosynthesis protein PvsD [K28704; EC 6.3.2.-]
- ISX51_17290: type III PLP-dependent enzyme [K28705; EC 4.1.1.-]
- ISX51_17305: siderophore biosynthesis protein PsvB [K28707; EC 6.3.2.-]

[Modules complete in this genome]
- Valine/isoleucine biosynthesis, pyruvate => valine / 2-oxobutanoate => isoleucine (M00019)
- Cysteine biosynthesis, serine => cysteine (M00021)
- Shikimate pathway, phosphoenolpyruvate + erythrose-4P => chorismate (M00022)
- Tryptophan biosynthesis, chorismate => tryptophan (M00023)
- Phenylalanine biosynthesis, chorismate => phenylpyruvate => phenylalanine (M00024)
- Riboflavin biosynthesis, plants and bacteria, GTP => riboflavin/FMN/FAD (M00125)
- Histidine biosynthesis, PRPP => histidine (M00026)
- Glyoxylate cycle (M00012)
- Menaquinone biosynthesis, chorismate (+ polyprenyl-PP) => menaquinol (M00116)
- Ubiquinone biosynthesis, prokaryotes, chorismate (+ polyprenyl-PP) => ubiquinol (M00117)
- Threonine biosynthesis, aspartate => homoserine => threonine (M00018)
- Heme biosynthesis, plants and bacteria, glutamate => heme (M00121)
- Leucine biosynthesis, 2-oxoisovalerate => 2-oxoisocaproate (M00432)
- Ubiquinone biosynthesis, O2-independent, prokaryotes, chorismate (+ polyprenyl-PP) => ubiquinol (M00989)
- Vibrioferrin biosynthesis, serine + citrate => vibrioferrin (M01059)

[Related pathways]
- Glycolysis / Gluconeogenesis; Citrate cycle (TCA cycle); Pentose phosphate pathway; Ascorbate and aldarate metabolism; Ubiquinone and other terpenoid-quinone biosynthesis; Arginine biosynthesis; Purine metabolism; Alanine, aspartate and glutamate metabolism; Glycine, serine and threonine metabolism; Monobactam biosynthesis; Cysteine and methionine metabolism; Valine, leucine and isoleucine degradation; Valine, leucine and isoleucine biosynthesis; Lysine biosynthesis; Carbapenem biosynthesis; Histidine metabolism; Tryptophan metabolism; Phenylalanine, tyrosine and tryptophan biosynthesis; Novobiocin biosynthesis; Phosphonate and phosphinate metabolism; Cyanoamino acid metabolism; Starch and sucrose metabolism; Streptomycin biosynthesis; Polyketide sugar unit biosynthesis; Acarbose and validamycin biosynthesis; Glycerophospholipid metabolism; alpha-Linolenic acid metabolism; Glyoxylate and dicarboxylate metabolism; Butanoate metabolism; Riboflavin metabolism; Pantothenate and CoA biosynthesis; Porphyrin metabolism; Terpenoid backbone biosynthesis; Biosynthesis of various plant secondary metabolites
